Pathway: Starch and sucrose metabolism - Synechococcus sp. KORDI-52
KEGG pathway synd00500
Organism: Synechococcus sp. KORDI-52 (Prokaryotes > Bacteria > Cyanobacteriota > Synechococcus)
Derived from the reference map by orthology, which does not show that the pathway is active here.
Class: Metabolism > Carbohydrate metabolism

Glycogen biosynthesis, glucose-1P => glycogen/starch (module M00854, complete in this genome)
1) D-Glucose 1-phosphate => UDP-glucose. Reaction R00289. No gene is listed for this step.
2) UDP-glucose => Amylose. Reaction R00292. No gene is listed for this step.
3) From the substrate of step 1: D-Glucose 1-phosphate => ADP-glucose. ATP + D-Glucose 1-phosphate <=> Diphosphate + ADP-glucose (R00948, EC 2.7.7.27). Catalysed by glucose-1-phosphate adenylyltransferase: glgC (KR52_10410).
4) ADP-glucose => Amylose. ADP-glucose + Amylose <=> ADP + Amylose (R02421, EC 2.4.1.21). Catalysed by starch synthase: KR52_11005.
5) Amylose <=> Starch (R02110, EC 2.4.1.18). Catalysed by 1,4-alpha-glucan branching enzyme: KR52_11950; 1,4-alpha-glucan branching enzyme: KR52_06580.

Glycogen degradation, glycogen => glucose-6P (module M00855, partly present)
1) Starch => D-Glucose 1-phosphate. Starch + Orthophosphate <=> Amylose + D-Glucose 1-phosphate (R02111, EC 2.4.1.1). Catalysed by glycogen phosphorylase: KR52_01760; 4-alpha-glucanotransferase: KR52_08160.
2) D-Glucose 1-phosphate <=> D-Glucose 6-phosphate (R08639, EC 5.4.2.2). Catalysed by phosphoglucomutase: KR52_04685.

Further reactions
Starch => Maltodextrin. Starch + n H2O <=> (n+1) Maltodextrin (R11261, EC 3.2.1.68). Catalysed by isoamylase: KR52_05605.
D-Glucose => D-Glucose 6-phosphate. ATP + D-Glucose <=> ADP + D-Glucose 6-phosphate (R00299, EC 2.7.1.2). Catalysed by glucokinase: KR52_11880; glucokinase: KR52_11915.
D-Glucose 6-phosphate <=> D-Fructose 6-phosphate (R00771, EC 5.3.1.9). Catalysed by glucose-6-phosphate isomerase: pgi (KR52_09590).
Cellobiose => D-Glucose. Cellobiose + H2O <=> 2 D-Glucose (R00306, EC 3.2.1.21). Catalysed by beta-glucosidase: KR52_04355.
Cellodextrin => Cellobiose + D-Glucose. Cellodextrin + (n-2) H2O <=> (n-2) D-Glucose + Cellobiose (R02887, EC 3.2.1.21). Catalysed by beta-glucosidase: KR52_04355.
Starch <=> Dextrin + Maltose (R02112, EC 3.2.1.1, 3.2.1.133). Catalysed by cyclomaltodextrinase / maltogenic alpha-amylase / neopullulanase: KR52_14420; maltose alpha-D-glucosyltransferase / alpha-amylase: KR52_14435.
Maltose <=> alpha,alpha-Trehalose (R01557, EC 5.4.99.16). Catalysed by maltose alpha-D-glucosyltransferase / alpha-amylase: KR52_14435.
Maltose => D-Glucose + Amylose. Amylose + n D-Glucose <=> n Maltose (R05196, EC 2.4.1.25). Catalysed by 4-alpha-glucanotransferase: KR52_08160.
Cyclomaltodextrin => Maltodextrin. Cyclomaltodextrin + H2O <=> Maltodextrin (R03122, EC 3.2.1.54). Catalysed by cyclomaltodextrinase / maltogenic alpha-amylase / neopullulanase: KR52_14420.
Maltodextrin => Maltose. Maltodextrin + H2O <=> Maltose (R11262, EC 3.2.1.1, 3.2.1.133). Catalysed by cyclomaltodextrinase / maltogenic alpha-amylase / neopullulanase: KR52_14420; maltose alpha-D-glucosyltransferase / alpha-amylase: KR52_14435.
UDP-glucose => Sucrose 6'-phosphate. UDP-glucose + D-Fructose 6-phosphate <=> UDP + Sucrose 6'-phosphate (R00766, EC 2.4.1.14). Catalysed by sucrose-phosphate synthase: KR52_02500.
D-Fructose => D-Fructose 6-phosphate. ATP + D-Fructose <=> ADP + D-Fructose 6-phosphate (R00760, EC 2.7.1.4). Catalysed by fructokinase: KR52_01950.
Sucrose <=> D-Fructose + D-Glucose 1-phosphate. Sucrose + Orthophosphate <=> D-Fructose + D-Glucose 1-phosphate (R00803, EC 2.4.1.7). Catalysed by sucrose phosphorylase: KR52_02935.
beta-D-Glucoside => D-Glucose. beta-D-Glucoside + H2O <=> D-Glucose + ROH (R03527, EC 3.2.1.21). Catalysed by beta-glucosidase: KR52_04355.

Modules complete in this genome
Glycogen biosynthesis, glucose-1P => glycogen/starch (M00854)
